Pyruvate metabolism in an organism or community that the file does not name
Subsystem of S25_minglc_871_04-11-2021 (andreas-wagner-uzh/community-assembly-2022), a genome-scale metabolic model of an organism or community that the file does not name. It holds 3 reactions.
The model file names no subsystems; reactions are grouped by the subsystem or pathway that their identifiers have in BiGG, VMH, KEGG or MetaCyc, so a group may be only a fragment of its pathway.

1. (S)-Malate:NADP+ oxidoreductase (R00343)
   NADPH + Oxaloacetate + H+ => NADP + L-Malate  (cytosol)

2. Pyruvaldehyde:NAD+ oxidoreductase (R00203)
   H2O + NAD + mthgxl => NADH + Pyruvate + H+  (cytosol)

3. (S)-Lactate acetaldehyde-lyase (R00753)
   for + Acetaldehyde => lac-L  (cytosol)